Path2Models BMID000000142290: Aminoacyl-tRNA biosynthesis
Organism: Deinococcus gobiensis (strain DSM 21396 / JCM 16679 / CGMCC 1.7299 / I-0)
25 reactions and 28 genes.
The model assigns no subsystems; reactions are grouped by the KEGG pathway of their KEGG reaction, so a group may be only a fragment of its pathway. Arrows are two-way because the pipeline did not curate directions.

- (6S)-5,6,7,8-tetrahydrofolate + N-formylmethionyl-tRNA(fMet) <-> 10-formyltetrahydrofolate(2-) + Met-tRNA(Met) in the intracellular. 10-Formyltetrahydrofolate:L-methionyl-tRNA N-formyltransferase (EC 2.1.2.9), encoded by DGo_CA0051.
- H(+) + diphosphate(3-) + AMP + Met-tRNA(Met) <-> ATP + L-methionine zwitterion + tRNA(Met) in the intracellular. L-Methionine:tRNAMet ligase (AMP-forming) (EC 6.1.1.10), encoded by DGo_CA1506.
- H(+) + ATP + L-cysteine zwitterion + tRNA(Cys) <-> diphosphate(3-) + AMP + L-cysteinyl-tRNA(Cys) in the intracellular. L-Cysteine:tRNA(Cys) ligase (AMP-forming) (EC 6.1.1.16), encoded by DGo_CA2407.
- ATP + L-glutamate + tRNA(Glu) <-> diphosphate(3-) + AMP + L-glutamyl-tRNA(Glu) in the intracellular. L-glutamate:tRNA(Glu) ligase (AMP-forming) (EC 6.1.1.17, 6.1.1.24), encoded by DGo_CA0511 or DGo_CA1068.
- H2O + ATP + L-glutamine zwitterion + L-glutamyl-tRNA(Glu) <-> 2 H(+) + ADP + L-glutamate + Gln-tRNA(Gln) + phosphate in the intracellular. Glu-tRNA(Gln):L-glutamine amido-ligase(ADP-forming) (EC 6.3.5.7), encoded by DGo_CA0327 or DGo_CA1265 or DGo_CA2164.
- H(+) + diphosphate(3-) + AMP + Gln-tRNA(Gln) <-> ATP + L-glutamine zwitterion + tRNA(Gln) in the intracellular. L-Glutamine:tRNA(Gln) ligase (AMP-forming) (EC 6.1.1.18), encoded by DGo_CA2795.
- H2O + ATP + L-glutamine zwitterion + L-aspartyl-tRNA(Asn) <-> 2 H(+) + ADP + L-glutamate + Asn-tRNA(Asn) + phosphate in the intracellular. Asp-tRNA(Asn):L-glutamine amido-ligase (ADP-forming) (EC 6.3.5.6), encoded by DGo_CA0327 or DGo_CA1265 or DGo_CA2164.
- H(+) + diphosphate(3-) + AMP + Asn-tRNA(Asn) <-> L-asparagine zwitterion + ATP + tRNA(Asn) in the intracellular. L-Asparagine:tRNA(Asn) ligase (AMP-forming) (EC 6.1.1.22), encoded by DGo_CA1528.
- ATP + L-aspartate(1-) + tRNA(Asn) <-> diphosphate(3-) + AMP + L-aspartyl-tRNA(Asn) in the intracellular. L-Aspartate:tRNAAsp ligase (AMP-forming) (EC 6.1.1.-, 6.1.1.23), encoded by DGo_CA1645.
- ATP + L-aspartate(1-) + tRNA(Asp) <-> diphosphate(3-) + AMP + L-aspartyl-tRNA(Asn) in the intracellular. L-Aspartate:tRNA(Asp) ligase (AMP-forming) (EC 6.1.1.12, 6.1.1.23), encoded by DGo_CA1587 or DGo_CA1645.
- H(+) + diphosphate(3-) + AMP + L-isoleucyl-tRNA(Ile) <-> L-isoleucine zwitterion + ATP + tRNA(Ile) in the intracellular. L-Isoleucine:tRNA(Ile) ligase (AMP-forming) (EC 6.1.1.5), encoded by DGo_CA1562.
- H(+) + diphosphate(3-) + AMP + L-histidyl-tRNA(His) <-> L-histidine zwitterion + ATP + tRNA(His) in the intracellular. L-Histidine:tRNA(His) ligase (AMP-forming) (EC 6.1.1.21), encoded by DGo_CA1586.
- H(+) + diphosphate(3-) + AMP + L-phenylalanyl-tRNA(Phe) <-> ATP + tRNA(Phe) + L-phenylalanine in the intracellular. L-Phenylalanine:tRNA(Ala) ligase (AMP-forming) (EC 6.1.1.20), encoded by DGo_CA2684 or DGo_CA2689.
- 2 H(+) + diphosphate(3-) + AMP + Arg-tRNA(Arg) <-> ATP + L-argininium(1+) + tRNA(Arg) in the intracellular. L-Arginine:tRNA(Arg) ligase (AMP-forming) (EC 6.1.1.19), encoded by DGo_CA2062.
- H(+) + diphosphate(3-) + AMP + glycyl-tRNA(Gly) <-> glycine + ATP + tRNA(Gly) in the intracellular. glycine:tRNA(Gly) ligase (AMP-forming) (EC 6.1.1.14), encoded by DGo_CA0944.
- H(+) + diphosphate(3-) + AMP + L-seryl-tRNA(Ser) <-> ATP + L-serine + tRNA(Ser) in the intracellular. L-Serine:tRNA(Ser) ligase (AMP-forming) (EC 6.1.1.11), encoded by DGo_CA1266.
- H(+) + ATP + L-serine + tRNA(Sec) <-> diphosphate(3-) + AMP + L-seryl-tRNA(Sec) in the intracellular. L-serine:tRNASec ligase (AMP-forming) (EC 6.1.1.11), encoded by DGo_CA1266.
- H(+) + diphosphate(3-) + AMP + L-valyl-tRNA(Val) <-> L-valine zwitterion + ATP + tRNA(Val) in the intracellular. L-Valine:tRNAVal ligase (AMP-forming) (EC 6.1.1.9), encoded by DGo_CA0252.
- H(+) + diphosphate(3-) + AMP + Ala-tRNA(Ala) <-> ATP + L-alanine zwitterion + tRNA(Ala) in the intracellular. L-Alanine:tRNA(Ala) ligase (AMP-forming) (EC 6.1.1.7), encoded by DGo_CA0318.
- H(+) + ATP + L-lysinium(1+) + MNXM95609 <-> diphosphate(3-) + AMP + L-lysyl-tRNA(Lys) in the intracellular. L-Lysine:tRNALys ligase (AMP-forming) (EC 6.1.1.6), encoded by DGo_CA2375.
- H(+) + diphosphate(3-) + AMP + Leu-tRNA(Leu) <-> L-leucine zwitterion + ATP + tRNA(Leu) in the intracellular. L-Leucine:tRNA(Leu) ligase (AMP-forming) (EC 6.1.1.4), encoded by DGo_CA2006.
- H(+) + diphosphate(3-) + AMP + L-threonyl-tRNA(Thr) <-> L-threonine zwitterion + ATP + tRNA(Thr) in the intracellular. L-Threonine:tRNA(Thr) ligase (AMP-forming) (EC 6.1.1.3), encoded by DGo_CA1168.
- H(+) + diphosphate(3-) + AMP + L-tryptophyl-tRNA(Trp) <-> ATP + tRNA(Trp) + L-tryptophan zwitterion in the intracellular. L-Tryptophan -tRNA(Trp) ligase (AMP-forming) (EC 6.1.1.2), encoded by DGo_CA0460.
- H(+) + diphosphate(3-) + AMP + L-tyrosyl-tRNA(Tyr) <-> ATP + L-tyrosine zwitterion + tRNA(Tyr) in the intracellular. L-Tyrosine:tRNA(Tyr) ligase (AMP-forming) (EC 6.1.1.1), encoded by DGo_CA2950.
- H(+) + diphosphate(3-) + AMP + L-prolyl-tRNA(Pro) <-> L-proline + ATP + tRNA(Pro) in the intracellular. L-proline:tRNA(Pro) ligase (AMP-forming) (EC 6.1.1.15), encoded by DGo_CA0447 or DGo_CA2307.